cdm-no_metals_controlContext_Model (extrevaro/e-merlin): Selenoamino acid metabolism
Organism: Pseudomonas putida KT2440
4 reactions and 4 genes.
The model file names no subsystems; reactions are grouped by the subsystem or pathway that their identifiers have in BiGG, VMH, KEGG or MetaCyc, so a group may be only a fragment of its pathway.

- ATP C10H12N5O13P3 + H+ + Selenate -> Adenylylselenate + Diphosphate in the cytosol. Selenate adenylyltransferase (EC 2.7.7.4), encoded by PP_1303 and PP_1304.
- Adenylylselenate + ATP C10H12N5O13P3 -> 3'-Phosphoadenylylselenate + ADP C10H12N5O10P2 + H+ in the cytosol. Adenylyl-selenate kinase (EC 2.7.1.25), encoded by PP_1303 and PP_1304.
- ATP C10H12N5O13P3 + H2O + Selenomethionine -> Phosphate + Diphosphate + Se-Adenosylselenomethionine in the cytosol. Selenomethionine adenosyltransferase (EC 2.5.1.6), encoded by PP_4967.
- ATP C10H12N5O13P3 + H2O + Selenide -> AMP C10H12N5O7P + Phosphate + Selenophosphate in the cytosol. Selenophosphate synthase (EC 2.7.9.3), encoded by PP_0823.

Genes: PP_1303, PP_1304, PP_4967, PP_0823